Phenylpropanoid biosynthesis in Escherichia coli 2861200
Subsystem of AGORA2 Escherichia coli 2861200, a genome-scale metabolic model of Escherichia coli 2861200, version 2.01. It holds 4 reactions and 2 genes.

- Coniferaldehyde + H2O + NADP+ ⇌ Ferulate + 2 H+ + NADPH in the cytosol. Coniferyl aldehyde:NADP oxidoreductase, encoded by EC2861200_RS07775 or WP_001409174.1.
- Coniferaldehyde + H2O + NAD+ ⇌ Ferulate + 2 H+ + NADH in the cytosol. Coniferyl aldehyde:NAD oxidoreductase, encoded by WP_001409174.1 or EC2861200_RS07775.
- H2O + NADP+ + Sinapaldehyde ⇌ 2 H+ + NADPH + Sinapate in the cytosol. sinapoyl aldehyde:NADP oxidoreductase, encoded by EC2861200_RS07775 or WP_001409174.1.
- H2O + NAD+ + Sinapaldehyde ⇌ 2 H+ + NADH + Sinapate in the cytosol. sinapoyl aldehyde:NAD oxidoreductase, encoded by EC2861200_RS07775 or WP_001409174.1.

Genes: EC2861200_RS07775, WP_001409174.1